De Novo Triacylglycerol Biosynthesis TG(16:1(9Z)/22:0/24:1(15Z)) (SMP0089776, PW090796)

Organism: Rattus norvegicus
Category: Metabolic
Propagated by homology from PW022143

Summary
A triglyceride (TG, triacylglycerol, TAG, or triacylglyceride) is an ester derived from glycerol and three fatty acids. Triglycerides are the main constituents of body fat in humans and other animals, as well as vegetable fat. They are also present in the blood to enable the bidirectional transference of adipose fat and blood glucose from the liver, and are a major component of human skin oils (Wikipedia). De novo biosynthesis of triglycerides is also known as the phosphatidic acid pathway, and it is mainly associated with the liver and adipose tissue. All membrane-localized enzymes are coloured dark green in the image. First, dihydroxyacetone phosphate (or glycerone phosphate) from glycolysis is used by the cytosolic enzyme glycerol-3-phosphate dehydrogenase [NAD(+)] to synthesize sn-glycerol 3-phosphate. Second, the mitochondrial outer membrane enzyme glycerol-3-phosphate acyltransferase esterifies an acyl-group to the sn-1 position of sn-glycerol 3-phosphate to form 1-acyl-sn-glycerol 3-phosphate (lysophosphatidic acid or LPA). The next three steps are localized to the endoplasmic reticulum membrane. The enzyme 1-acyl-sn-glycerol-3-phosphate acyltransferase converts LPA into phosphatidic acid (1,2-diacyl-sn-glycerol 3-phosphate) by esterifying an acyl-group to the sn-2 position of the glycerol backbone. Next, magnesium-dependent phosphatidate phosphatase catalyzes the conversion of phosphatidic acid into diacylglycerol. Last, the enzyme diacylglycerol O-acyltransferase synthesizes triacylglycerol from diacylglycerol and a fatty acyl-CoA.

Steps
1. NADH + Dihydroxyacetone phosphate + Hydrogen Ion => NAD + Glycerol 3-phosphate; enzyme: Glycerol-3-phosphate dehydrogenase [NAD(+)], cytoplasmic (Gpd1l)
2. Palmitoleyl-CoA + Glycerol 3-phosphate => Coenzyme A + LPA(16:1(9Z)/0:0); enzyme: Glycerol-3-phosphate acyltransferase 2, mitochondrial (Gpat2)
3. Transport: LPA(16:1(9Z)/0:0) [Mitochondrial Outer Membrane] => LPA(16:1(9Z)/0:0) [Endoplasmic Reticulum Membrane]
4. LPA(16:1(9Z)/0:0) + Docosanoyl-CoA => Coenzyme A + PA(16:1(9Z)/22:0); enzyme: 1-acylglycerol-3-phosphate O-acyltransferase 1
5. Water + PA(16:1(9Z)/22:0) => DG(16:1(9Z)/22:0/0:0) + Phosphate; enzyme: Lipin 2
6. Nervonoyl-CoA + DG(16:1(9Z)/22:0/0:0) => Coenzyme A + TG(16:1(9Z)/22:0/24:1(15Z)); enzyme: Diacylglycerol O-acyltransferase (Dgat1)

Linked pathways
Glycolysis via Dihydroxyacetone phosphate

Proteins
Glycerol-3-phosphate dehydrogenase [NAD(+)] (Gpd1l, D3ZAP9); Glycerol-3-phosphate acyltransferase 2, mitochondrial (Gpat2, D3ZI76); 1-acylglycerol-3-phosphate O-acyltransferase 1; Lipin 2; Diacylglycerol O-acyltransferase 1 (Dgat1, Q9ERM3)

Metabolites
Coenzyme A; DG(16:1(9Z)/22:0/0:0); Dihydroxyacetone phosphate; Docosanoyl-CoA; Glycerol 3-phosphate; Hydrogen Ion; LPA(16:1(9Z)/0:0); NAD; NADH; Nervonoyl-CoA; PA(16:1(9Z)/22:0); Palmitoleyl-CoA; Phosphate; TG(16:1(9Z)/22:0/24:1(15Z)); Water